phospholipases in an organism or community that the file does not name
Subsystem of Generated from BioCyc Pathway/Genome Database (SMRUCC/GCModeller), a genome-scale metabolic model of an organism or community that the file does not name. It holds 4 reactions and 3 genes.

- a 1-phosphatidyl-1D-myo-inositol 4,5-bisphosphate + H2O -> a 1,2-diacyl-sn-glycerol + D-myo-inositol (1,4,5)-trisphosphate + H+ in the CCO-CYTOSOL. 3.1.4.11-RXN, encoded by XC_1121.
- a phosphatidylcholine + H2O -> phosphocholine + a 1,2-diacyl-sn-glycerol + H+ in the CCO-CYTOSOL. Phosphatidylcholine cholinephosphohydrolase (EC 3.1.4.3), encoded by XC_1121.
- a phosphatidylcholine + H2O -> a 2-acyl 1-lyso-phosphatidylcholine + a fatty acid + H+ in the CCO-CYTOSOL. phosphatidylcholine 1-acylhydrolase (EC 3.1.1.32), encoded by (XC_1394) or (XC_4137).
- a phosphatidylcholine + H2O -> a 1,2-diacyl-sn-glycerol 3-phosphate + choline + H+ in the CCO-CYTOSOL. Phospholipase D (EC 3.1.4.4), no gene assigned.

Genes: XC_1121, XC_1394, XC_4137